One subsystem of BiGGr 562_64246, a genome-scale metabolic model of Escherichia coli (genome 562.64246): 9 reactions and 9 genes.
The model file names no subsystems; reactions are grouped by the subsystem or pathway that their identifiers have in BiGG, VMH, KEGG or MetaCyc, so a group may be only a fragment of its pathway.

reaction | equation | compartment | EC | gene rule | PMID
cytidine kinase (GTP) | cytidine + GTP(4-) → cytidine 5'-monophosphate(2-) + GDP(3-) + hydron | cytosol | - | GGCOJIHN_05545 | -
deoxyuridine phosphorylase | 2'-deoxyuridine + phosphate ⇌ 2-deoxy-alpha-D-ribose 1-phosphate(2-) + uracil | cytosol | - | GGCOJIHN_02756 or GGCOJIHN_02754 | -
purine-nucleoside phosphorylase (Deoxyadenosine) | 2'-deoxyadenosine + phosphate ⇌ 2-deoxy-alpha-D-ribose 1-phosphate(2-) + adenine | cytosol | - | GGCOJIHN_02754 | -
uridine kinase (ATP:Uridine) | ATP(4-) + uridine → ADP(3-) + hydron + uridine 5'-monophosphate(2-) | cytosol | - | GGCOJIHN_05545 | -
Nucleoside triphosphate pyrophosphorylase (gtp) | GTP(4-) + H2O → guanosine 5'-monophosphate(2-) + hydron + diphosphate(3-) | cytosol | - | GGCOJIHN_02638 or GGCOJIHN_04569 | -
ADPribose diphosphatase | ADP-D-ribose(2-) + H2O → adenosine 5'-monophosphate(2-) + 2 hydron + D-ribofuranose 5-phosphate(2-) | cytosol | - | GGCOJIHN_03896 or GGCOJIHN_04254 | -
Nucleoside triphosphate pyrophosphorylase (itp) | H2O + ITP(4-) → hydron + IMP(2-) + diphosphate(3-) | cytosol | - | GGCOJIHN_04342 | -
Nucleoside triphosphate pyrophosphorylase (xtp) | H2O + XTP(4-) → hydron + diphosphate(3-) + 5'-xanthylate(2-) | cytosol | - | GGCOJIHN_04342 | -
pyridoxamine kinase | ATP(4-) + pyridoxaminium(1+) → ADP(3-) + hydron + pyridoxamine 5'-phosphate(1-) | cytosol | - | GGCOJIHN_04982 | -

Genes: GGCOJIHN_05545, GGCOJIHN_02756, GGCOJIHN_02754, GGCOJIHN_02638, GGCOJIHN_04569, GGCOJIHN_03896, GGCOJIHN_04254, GGCOJIHN_04342, GGCOJIHN_04982

Subsystem: Nucleotide Metabolism